AGORA2 Escherichia coli P0299438 11: Transport, periplasmatic (part 2 of 6)
Organism: Escherichia coli P0299438 11
1144 reactions.

reaction | equation | compartment | EC | gene rule | PMID
2-oxoglutarate reversible transport via symport, periplasmatic | 2-Oxoglutarate [periplasm] + H+ [periplasm] <=> 2-Oxoglutarate [cytosol] + H+ [cytosol] | several | - | - | -
L-alanyl-L-aspartate diffusion extracellular to periplasm | L-alanyl-L-aspartate [extracellular space] <=> L-alanyl-L-aspartate [periplasm] | several | - | - | -
L-alanyl-L-aspartate transport via ABC system, periplasmatic | L-alanyl-L-aspartate [periplasm] + ATP [cytosol] + H2O [cytosol] => ADP [cytosol] + L-alanyl-L-aspartate [cytosol] + H+ [cytosol] + phosphate [cytosol] | several | - | - | -
L-alanyl-L-glutamine diffusion extracellular to periplasm | L-alanyl-L-glutamine [extracellular space] <=> L-alanyl-L-glutamine [periplasm] | several | - | - | -
L-alanyl-L-glutamine transport via ABC system, periplasmatic | L-alanyl-L-glutamine [periplasm] + ATP [cytosol] + H2O [cytosol] => ADP [cytosol] + L-alanyl-L-glutamine [cytosol] + H+ [cytosol] + phosphate [cytosol] | several | - | - | -
L-alanyl-L-glutamate diffusion extracellular to periplasm | L-alanyl-L-glutamate [extracellular space] <=> L-alanyl-L-glutamate [periplasm] | several | - | - | -
L-alanyl-L-glutamate transport via ABC system, periplasmatic | L-alanyl-L-glutamate [periplasm] + ATP [cytosol] + H2O [cytosol] => ADP [cytosol] + L-alanyl-L-glutamate [cytosol] + H+ [cytosol] + phosphate [cytosol] | several | - | - | -
L-alanylglycine diffusion extracellular to periplasm | L-alanylglycine [extracellular space] <=> L-alanylglycine [periplasm] | several | - | - | -
L-alanylglycine transport via ABC system, periplasmatic | L-alanylglycine [periplasm] + ATP [cytosol] + H2O [cytosol] => ADP [cytosol] + L-alanylglycine [cytosol] + H+ [cytosol] + phosphate [cytosol] | several | - | - | -
L-alanyl-L-histidine diffusion extracellular to periplasm | L-alanyl-L-histidine [extracellular space] <=> L-alanyl-L-histidine [periplasm] | several | - | - | -
L-alanyl-L-histidine transport via ABC system, periplasmatic | L-alanyl-L-histidine [periplasm] + ATP [cytosol] + H2O [cytosol] => ADP [cytosol] + L-alanyl-L-histidine [cytosol] + H+ [cytosol] + phosphate [cytosol] | several | - | - | -
L-alanyl-L-leucine diffusion extracellular to periplasm | L-alanyl-L-leucine [extracellular space] <=> L-alanyl-L-leucine [periplasm] | several | - | - | -
L-alanyl-L-leucine transport via ABC system, periplasmatic | L-alanyl-L-leucine [periplasm] + ATP [cytosol] + H2O [cytosol] => ADP [cytosol] + L-alanyl-L-leucine [cytosol] + H+ [cytosol] + phosphate [cytosol] | several | - | - | -
L-alanyl-L-threonine diffusion extracellular to periplasm | L-alanyl-L-threonine [extracellular space] <=> L-alanyl-L-threonine [periplasm] | several | - | - | -
L-alanyl-L-threonine transport via ABC system, periplasmatic | L-alanyl-L-threonine [periplasm] + ATP [cytosol] + H2O [cytosol] => ADP [cytosol] + L-alanyl-L-threonine [cytosol] + H+ [cytosol] + phosphate [cytosol] | several | - | - | -
D-alanine diffusion extracellular to periplasm | D-alanine [extracellular space] <=> D-alanine [periplasm] | several | - | - | -
D-Alanine Transport via Proton Symport, periplasmatic | D-alanine [periplasm] + H+ [periplasm] <=> D-alanine [cytosol] + H+ [cytosol] | several | - | - | -
L-alanine diffusion extracellular to periplasm | L-alanine [extracellular space] <=> L-alanine [periplasm] | several | - | - | -
Transport of Alanine via Pat4, periplasmatic | L-alanine [periplasm] <=> L-alanine [cytosol] | several | - | - | -
L-alanine transport in via proton symport, periplasmatic | L-alanine [periplasm] + H+ [periplasm] => L-alanine [cytosol] + H+ [cytosol] | several | - | - | -
Allantoin diffusion extracellular to periplasm | Allantoin [extracellular space] <=> Allantoin [periplasm] | several | - | - | -
Allatoin transport in via proton symport, periplasmatic | Allantoin [periplasm] + H+ [periplasm] <=> Allantoin [cytosol] + H+ [cytosol] | several | - | - | -
4-Hydroxyalprazolam Glucuronide diffusion extracellular to periplasm | 4-Hydroxyalprazolam Glucuronide [extracellular space] <=> 4-Hydroxyalprazolam Glucuronide [periplasm] | several | - | - | -
Glucuronate transport in via proton symport 4-Hydroxyalprazolam Glucuronide, periplasmatic | 4-Hydroxyalprazolam Glucuronide [periplasm] + H+ [periplasm] => 4-Hydroxyalprazolam Glucuronide [cytosol] + H+ [cytosol] | several | - | - | -
beta-glucuronidase reaction product export 4-Hydroxyalprazolam, periplasmatic | 4-Hydroxyalprazolam [cytosol] => 4-Hydroxyalprazolam [periplasm] | several | - | - | -
4-Hydroxyalprazolam diffusion extracellular to periplasm | 4-Hydroxyalprazolam [extracellular space] <=> 4-Hydroxyalprazolam [periplasm] | several | - | - | -
Alpha-Hydroxyalprazolam Glucuronide diffusion extracellular to periplasm | Alpha-Hydroxyalprazolam Glucuronide [extracellular space] <=> Alpha-Hydroxyalprazolam Glucuronide [periplasm] | several | - | - | -
Glucuronate transport in via proton symport Alpha-Hydroxyalprazolam Glucuronide, periplasmatic | Alpha-Hydroxyalprazolam Glucuronide [periplasm] + H+ [periplasm] => Alpha-Hydroxyalprazolam Glucuronide [cytosol] + H+ [cytosol] | several | - | - | -
beta-glucuronidase reaction product export Alpha-Hydroxyalprazolam, periplasmatic | Alpha-Hydroxyalprazolam [cytosol] => Alpha-Hydroxyalprazolam [periplasm] | several | - | - | -
Alpha-Hydroxyalprazolam diffusion extracellular to periplasm | Alpha-Hydroxyalprazolam [extracellular space] <=> Alpha-Hydroxyalprazolam [periplasm] | several | - | - | -
Desmethylalfentanil Glucuronide (AM14 Glucuronide) diffusion extracellular to periplasm | Desmethylalfentanil Glucuronide (AM14 Glucuronide) [extracellular space] <=> Desmethylalfentanil Glucuronide (AM14 Glucuronide) [periplasm] | several | - | - | -
Glucuronate transport in via proton symport Desmethylalfentanil Glucuronide (AM14 Glucuronide), periplasmatic | Desmethylalfentanil Glucuronide (AM14 Glucuronide) [periplasm] + H+ [periplasm] => Desmethylalfentanil Glucuronide (AM14 Glucuronide) [cytosol] + H+ [cytosol] | several | - | - | -
beta-glucuronidase reaction product export Desmethylalfentanil (AM14), periplasmatic | Desmethylalfentanil (AM14) [cytosol] => Desmethylalfentanil (AM14) [periplasm] | several | - | - | -
Desmethylalfentanil (AM14) diffusion extracellular to periplasm | Desmethylalfentanil (AM14) [extracellular space] <=> Desmethylalfentanil (AM14) [periplasm] | several | - | - | -
beta-glucuronidase reaction product export AM1c (cyclosporine), periplasmatic | AM1c (cyclosporine) [cytosol] => AM1c (cyclosporine) [periplasm] | several | - | - | -
AM1c (cyclosporine) diffusion extracellular to periplasm | AM1c (cyclosporine) [extracellular space] <=> AM1c (cyclosporine) [periplasm] | several | - | - | -
AM1c-glucuronide (cyclosporine) diffusion extracellular to periplasm | AM1c-glucuronide (cyclosporine) [extracellular space] <=> AM1c-glucuronide (cyclosporine) [periplasm] | several | - | - | -
Glucuronate transport in via proton symport AM1c-glucuronide (cyclosporine), periplasmatic | AM1c-glucuronide (cyclosporine) [periplasm] + H+ [periplasm] => AM1c-glucuronide (cyclosporine) [cytosol] + H+ [cytosol] | several | - | - | -
N-(4-Hydroxyphenyl)Propanamide Glucuronide (AM5 Glucuronide) diffusion extracellular to periplasm | N-(4-Hydroxyphenyl)Propanamide Glucuronide (AM5 Glucuronide) [extracellular space] <=> N-(4-Hydroxyphenyl)Propanamide Glucuronide (AM5 Glucuronide) [periplasm] | several | - | - | -
Glucuronate transport in via proton symport N-(4-Hydroxyphenyl)Propanamide Glucuronide (AM5 Glucuronide), periplasmatic | N-(4-Hydroxyphenyl)Propanamide Glucuronide (AM5 Glucuronide) [periplasm] + H+ [periplasm] => N-(4-Hydroxyphenyl)Propanamide Glucuronide (AM5 Glucuronide) [cytosol] + H+ [cytosol] | several | - | - | -
beta-glucuronidase reaction product export N-(4-Hydroxyphenyl)Propanamide (AM5), periplasmatic | N-(4-Hydroxyphenyl)Propanamide (AM5) [cytosol] => N-(4-Hydroxyphenyl)Propanamide (AM5) [periplasm] | several | - | - | -
N-(4-Hydroxyphenyl)Propanamide (AM5) diffusion extracellular to periplasm | N-(4-Hydroxyphenyl)Propanamide (AM5) [extracellular space] <=> N-(4-Hydroxyphenyl)Propanamide (AM5) [periplasm] | several | - | - | -
Desmethylnoralfentanil Glucuronide (AM6 Glucuronide) diffusion extracellular to periplasm | Desmethylnoralfentanil Glucuronide (AM6 Glucuronide) [extracellular space] <=> Desmethylnoralfentanil Glucuronide (AM6 Glucuronide) [periplasm] | several | - | - | -
Glucuronate transport in via proton symport Desmethylnoralfentanil Glucuronide (AM6 Glucuronide), periplasmatic | Desmethylnoralfentanil Glucuronide (AM6 Glucuronide) [periplasm] + H+ [periplasm] => Desmethylnoralfentanil Glucuronide (AM6 Glucuronide) [cytosol] + H+ [cytosol] | several | - | - | -
beta-glucuronidase reaction product export Desmethylnoralfentanil (AM6), periplasmatic | Desmethylnoralfentanil (AM6) [cytosol] => Desmethylnoralfentanil (AM6) [periplasm] | several | - | - | -
Desmethylnoralfentanil (AM6) diffusion extracellular to periplasm | Desmethylnoralfentanil (AM6) [extracellular space] <=> Desmethylnoralfentanil (AM6) [periplasm] | several | - | - | -
Carboxylamiodarone Glucuronide (M19) diffusion extracellular to periplasm | Carboxylamiodarone Glucuronide (M19) [extracellular space] <=> Carboxylamiodarone Glucuronide (M19) [periplasm] | several | - | - | -
Glucuronate transport in via proton symport Carboxylamiodarone Glucuronide (M19), periplasmatic | Carboxylamiodarone Glucuronide (M19) [periplasm] + H+ [periplasm] => Carboxylamiodarone Glucuronide (M19) [cytosol] + H+ [cytosol] | several | - | - | -
beta-glucuronidase reaction product export Carboxylamiodarone (M12), periplasmatic | Carboxylamiodarone (M12) [cytosol] => Carboxylamiodarone (M12) [periplasm] | several | - | - | -
Carboxylamiodarone (M12) diffusion extracellular to periplasm | Carboxylamiodarone (M12) [extracellular space] <=> Carboxylamiodarone (M12) [periplasm] | several | - | - | -
Amiodarone Glucuronide (M16) diffusion extracellular to periplasm | Amiodarone Glucuronide (M16) [extracellular space] <=> Amiodarone Glucuronide (M16) [periplasm] | several | - | - | -
Glucuronate transport in via proton symport Amiodarone Glucuronide (M16), periplasmatic | Amiodarone Glucuronide (M16) [periplasm] + H+ [periplasm] => Amiodarone Glucuronide (M16) [cytosol] + H+ [cytosol] | several | - | - | -
beta-glucuronidase reaction product export Amiodarone, periplasmatic | Amiodarone [cytosol] => Amiodarone [periplasm] | several | - | - | -
Amiodarone diffusion extracellular to periplasm | Amiodarone [extracellular space] <=> Amiodarone [periplasm] | several | - | - | -
Amantadine M6 Glucuronide diffusion extracellular to periplasm | Amantadine M6 Glucuronide [extracellular space] <=> Amantadine M6 Glucuronide [periplasm] | several | - | - | -
Glucuronate transport in via proton symport Amantadine M6 Glucuronide, periplasmatic | Amantadine M6 Glucuronide [periplasm] + H+ [periplasm] => Amantadine M6 Glucuronide [cytosol] + H+ [cytosol] | several | - | - | -
beta-glucuronidase reaction product export Oxidation Product Of M3 M6, periplasmatic | Oxidation Product Of M3 M6 [cytosol] => Oxidation Product Of M3 M6 [periplasm] | several | - | - | -
Oxidation Product Of M3 M6 diffusion extracellular to periplasm | Oxidation Product Of M3 M6 [extracellular space] <=> Oxidation Product Of M3 M6 [periplasm] | several | - | - | -
4-Aminobenzoylglycine Glucuronide diffusion extracellular to periplasm | 4-Aminobenzoylglycine Glucuronide [extracellular space] <=> 4-Aminobenzoylglycine Glucuronide [periplasm] | several | - | - | -
Glucuronate transport in via proton symport 4-Aminobenzoylglycine Glucuronide, periplasmatic | 4-Aminobenzoylglycine Glucuronide [periplasm] + H+ [periplasm] => 4-Aminobenzoylglycine Glucuronide [cytosol] + H+ [cytosol] | several | - | - | -
beta-glucuronidase reaction product export 4-Aminobenzoylglycine, periplasmatic | 4-Aminobenzoylglycine [cytosol] => 4-Aminobenzoylglycine [periplasm] | several | - | - | -
4-Aminobenzoylglycine diffusion extracellular to periplasm | 4-Aminobenzoylglycine [extracellular space] <=> 4-Aminobenzoylglycine [periplasm] | several | - | - | -
7-Amino Nitrozepam diffusion extracellular to periplasm | 7-Amino Nitrozepam [extracellular space] <=> 7-Amino Nitrozepam [periplasm] | several | - | - | -
L-arabinose diffusion extracellular to periplasm | L-arabinose [extracellular space] <=> L-arabinose [periplasm] | several | - | - | -
L-arabinose transport via ABC system, periplasmatic | L-arabinose [periplasm] + ATP [cytosol] + H2O [cytosol] => ADP [cytosol] + L-arabinose [cytosol] + H+ [cytosol] + phosphate [cytosol] | several | 3.6.3.17 | - | -
Arbutin diffusion extracellular to periplasm | Arbutin [extracellular space] <=> Arbutin [periplasm] | several | - | - | -
arbutin transport via PEP:Pyr PTS, periplasmatic | Arbutin [periplasm] + Phosphoenolpyruvate [cytosol] => Arbutin 6-phosphate [cytosol] + Pyruvate [cytosol] | several | - | - | -
L-arginine diffusion extracellular to periplasm | L-arginine [extracellular space] <=> L-arginine [periplasm] | several | - | - | -
Y+Lat2 Utilized Transport, periplasmatic | L-arginine [periplasm] + Ornithine [cytosol] <=> L-arginine [cytosol] + Ornithine [periplasm] | several | - | - | -
ornithine transport via ABC system, periplasmatic | ATP [cytosol] + H2O [cytosol] + Ornithine [periplasm] => ADP [cytosol] + H+ [cytosol] + Ornithine [cytosol] + phosphate [cytosol] | several | 3.6.3.21 | - | -
putrescine/ornithine antiporter, periplasmatic | Ornithine [cytosol] + Putrescine [periplasm] <=> Ornithine [periplasm] + Putrescine [cytosol] | several | - | - | -
Ornithine diffusion extracellular to periplasm | Ornithine [extracellular space] <=> Ornithine [periplasm] | several | - | - | -
putrescine excretion (cytosol to extracellular), periplasmatic | Putrescine [cytosol] => Putrescine [periplasm] | several | - | - | -
Putrescine-ABC transport, periplasmatic | ATP [cytosol] + H2O [cytosol] + Putrescine [periplasm] => ADP [cytosol] + H+ [cytosol] + phosphate [cytosol] + Putrescine [cytosol] | several | 3.6.3.31 | - | -
putrescine transport in via proton symport, periplasmatic | H+ [periplasm] + Putrescine [periplasm] => H+ [cytosol] + Putrescine [cytosol] | several | - | - | -
Putrescine diffusion extracellular to periplasm | Putrescine [extracellular space] <=> Putrescine [periplasm] | several | - | - | -
L-asparagine diffusion extracellular to periplasm | L-asparagine [extracellular space] <=> L-asparagine [periplasm] | several | - | - | -
L-asparagine reversible transport via proton symport, periplasmatic | L-asparagine [periplasm] + H+ [periplasm] <=> L-asparagine [cytosol] + H+ [cytosol] | several | - | - | -
arsenite diffusion extracellular to periplasm | arsenite [extracellular space] <=> arsenite [periplasm] | several | - | - | -
arsenite transport via diffusion, periplasmatic | arsenite [periplasm] <=> arsenite [cytosol] | several | - | - | -
arsenate diffusion extracellular to periplasm | arsenate [extracellular space] <=> arsenate [periplasm] | several | - | - | -
Arsenate transport via permease, periplasmatic | arsenate [periplasm] <=> arsenate [cytosol] | several | - | - | -
L-aspartate diffusion extracellular to periplasm | L-aspartate [extracellular space] <=> L-aspartate [periplasm] | several | - | - | -
L-aspartate transport via ABC system, periplasmatic | L-aspartate [periplasm] + ATP [cytosol] + H2O [cytosol] => ADP [cytosol] + L-aspartate [cytosol] + H+ [cytosol] + phosphate [cytosol] | several | 3.6.3.21 | - | -
Aspartate transport via proton symport (2 H) irreversible, periplasmatic | L-aspartate [periplasm] + 2 H+ [periplasm] => L-aspartate [cytosol] + 2 H+ [cytosol] | several | - | - | -
L-asparate transport via proton symport (3 H), periplasmatic | L-aspartate [periplasm] + 3 H+ [periplasm] => L-aspartate [cytosol] + 3 H+ [cytosol] | several | - | - | -
beta-glucuronidase reaction product export atorvastatin-acid, periplasmatic | atorvastatin-acid [cytosol] => atorvastatin-acid [periplasm] | several | - | - | -
atorvastatin-acid diffusion extracellular to periplasm | atorvastatin-acid [extracellular space] <=> atorvastatin-acid [periplasm] | several | - | - | -
atorvastatin-acyl-glucuronide / G2 diffusion extracellular to periplasm | atorvastatin-acyl-glucuronide / G2 [extracellular space] <=> atorvastatin-acyl-glucuronide / G2 [periplasm] | several | - | - | -
Glucuronate transport in via proton symport atorvastatin-acyl-glucuronide / G2, periplasmatic | atorvastatin-acyl-glucuronide / G2 [periplasm] + H+ [periplasm] => atorvastatin-acyl-glucuronide / G2 [cytosol] + H+ [cytosol] | several | - | - | -
atorvastatin-ether-glucuronide -G1 diffusion extracellular to periplasm | atorvastatin-ether-glucuronide -G1 [extracellular space] <=> atorvastatin-ether-glucuronide -G1 [periplasm] | several | - | - | -
Glucuronate transport in via proton symport atorvastatin-ether-glucuronide -G1, periplasmatic | atorvastatin-ether-glucuronide -G1 [periplasm] + H+ [periplasm] => atorvastatin-ether-glucuronide -G1 [cytosol] + H+ [cytosol] | several | - | - | -
atorvastatin-lactone-ether-glucuronide / G3 diffusion extracellular to periplasm | atorvastatin-lactone-ether-glucuronide / G3 [extracellular space] <=> atorvastatin-lactone-ether-glucuronide / G3 [periplasm] | several | - | - | -
Glucuronate transport in via proton symport atorvastatin-lactone-ether-glucuronide / G3, periplasmatic | atorvastatin-lactone-ether-glucuronide / G3 [periplasm] + H+ [periplasm] => atorvastatin-lactone-ether-glucuronide / G3 [cytosol] + H+ [cytosol] | several | - | - | -
beta-glucuronidase reaction product export atorvastatin-lactone, periplasmatic | atorvastatin-lactone [cytosol] => atorvastatin-lactone [periplasm] | several | - | - | -
atorvastatin-lactone diffusion extracellular to periplasm | atorvastatin-lactone [extracellular space] <=> atorvastatin-lactone [periplasm] | several | - | - | -
Bis-(P-Hydroxy-Phenyl)-Pyridyl-2-Methane Glucuronide diffusion extracellular to periplasm | Bis-(P-Hydroxy-Phenyl)-Pyridyl-2-Methane Glucuronide [extracellular space] <=> Bis-(P-Hydroxy-Phenyl)-Pyridyl-2-Methane Glucuronide [periplasm] | several | - | - | -
Glucuronate transport in via proton symport Bis-(P-Hydroxy-Phenyl)-Pyridyl-2-Methane Glucuronide, periplasmatic | Bis-(P-Hydroxy-Phenyl)-Pyridyl-2-Methane Glucuronide [periplasm] + H+ [periplasm] => Bis-(P-Hydroxy-Phenyl)-Pyridyl-2-Methane Glucuronide [cytosol] + H+ [cytosol] | several | - | - | -
beta-glucuronidase reaction product export (Bis-(P-Hydroxyphenyl)-Pyridyl-2-Methane, periplasmatic | (Bis-(P-Hydroxyphenyl)-Pyridyl-2-Methane [cytosol] => (Bis-(P-Hydroxyphenyl)-Pyridyl-2-Methane [periplasm] | several | - | - | -
(Bis-(P-Hydroxyphenyl)-Pyridyl-2-Methane diffusion extracellular to periplasm | (Bis-(P-Hydroxyphenyl)-Pyridyl-2-Methane [extracellular space] <=> (Bis-(P-Hydroxyphenyl)-Pyridyl-2-Methane [periplasm] | several | - | - | -
beta-glucuronidase reaction product export BILR 355, periplasmatic | BILR 355 [cytosol] => BILR 355 [periplasm] | several | - | - | -
BILR 355 diffusion extracellular to periplasm | BILR 355 [extracellular space] <=> BILR 355 [periplasm] | several | - | - | -
BILR M10 diffusion extracellular to periplasm | BILR M10 [extracellular space] <=> BILR M10 [periplasm] | several | - | - | -
Glucuronate transport in via proton symport BILR M10, periplasmatic | BILR M10 [periplasm] + H+ [periplasm] => BILR M10 [cytosol] + H+ [cytosol] | several | - | - | -
BILR M12 diffusion extracellular to periplasm | BILR M12 [extracellular space] <=> BILR M12 [periplasm] | several | - | - | -
Glucuronate transport in via proton symport BILR M12, periplasmatic | BILR M12 [periplasm] + H+ [periplasm] => BILR M12 [cytosol] + H+ [cytosol] | several | - | - | -
beta-glucuronidase reaction product export BILR M14, periplasmatic | BILR M14 [cytosol] => BILR M14 [periplasm] | several | - | - | -
BILR M14 diffusion extracellular to periplasm | BILR M14 [extracellular space] <=> BILR M14 [periplasm] | several | - | - | -
BILR M15 diffusion extracellular to periplasm | BILR M15 [extracellular space] <=> BILR M15 [periplasm] | several | - | - | -
Glucuronate transport in via proton symport BILR M15, periplasmatic | BILR M15 [periplasm] + H+ [periplasm] => BILR M15 [cytosol] + H+ [cytosol] | several | - | - | -
BILR M16 diffusion extracellular to periplasm | BILR M16 [extracellular space] <=> BILR M16 [periplasm] | several | - | - | -
Glucuronate transport in via proton symport BILR M16, periplasmatic | BILR M16 [periplasm] + H+ [periplasm] => BILR M16 [cytosol] + H+ [cytosol] | several | - | - | -
beta-glucuronidase reaction product export BILR M7, periplasmatic | BILR M7 [cytosol] => BILR M7 [periplasm] | several | - | - | -
BILR M7 diffusion extracellular to periplasm | BILR M7 [extracellular space] <=> BILR M7 [periplasm] | several | - | - | -
Bosentan Glucuronide diffusion extracellular to periplasm | Bosentan Glucuronide [extracellular space] <=> Bosentan Glucuronide [periplasm] | several | - | - | -
Glucuronate transport in via proton symport Bosentan Glucuronide, periplasmatic | Bosentan Glucuronide [periplasm] + H+ [periplasm] => Bosentan Glucuronide [cytosol] + H+ [cytosol] | several | - | - | -
beta-glucuronidase reaction product export Bosentan, periplasmatic | Bosentan [cytosol] => Bosentan [periplasm] | several | - | - | -
Bosentan diffusion extracellular to periplasm | Bosentan [extracellular space] <=> Bosentan [periplasm] | several | - | - | -
Biotin diffusion extracellular to periplasm | Biotin [extracellular space] <=> Biotin [periplasm] | several | - | - | -
Biotin uptake via permease (reversible), periplasmatic | Biotin [periplasm] <=> Biotin [cytosol] | several | - | - | -
butanesulfonate diffusion extracellular to periplasm | butanesulfonate [extracellular space] <=> butanesulfonate [periplasm] | several | - | - | -
butanesulfonate transport via ABC system, periplasmatic | ATP [cytosol] + butanesulfonate [periplasm] + H2O [cytosol] => ADP [cytosol] + butanesulfonate [cytosol] + H+ [cytosol] + phosphate [cytosol] | several | - | - | -
Benzamide transport via proton symport, periplasm | Benzamide [periplasm] + H+ [periplasm] <=> Benzamide [cytosol] + H+ [cytosol] | several | - | - | -
Benzoic Acid Glucuronide diffusion extracellular to periplasm | Benzoic Acid Glucuronide [extracellular space] <=> Benzoic Acid Glucuronide [periplasm] | several | - | - | -
Glucuronate transport in via proton symport Benzoic Acid Glucuronide, periplasmatic | Benzoic Acid Glucuronide [periplasm] + H+ [periplasm] => Benzoic Acid Glucuronide [cytosol] + H+ [cytosol] | several | - | - | -
beta-glucuronidase reaction product export Benzoate, periplasmatic | benzoate [cytosol] => benzoate [periplasm] | several | - | - | -
benzoate diffusion extracellular to periplasm | benzoate [extracellular space] <=> benzoate [periplasm] | several | - | - | -
chenodeoxycholate diffusion extracellular to periplasm | chenodeoxycholate [extracellular space] <=> chenodeoxycholate [periplasm] | several | - | - | -
Bile acid transport, chenodeoxycholate, periplasmatic | chenodeoxycholate [periplasm] + H+ [periplasm] <=> chenodeoxycholate [cytosol] + H+ [cytosol] | several | - | - | -
calcium(2+) diffusion extracellular to periplasm | calcium(2+) [extracellular space] <=> calcium(2+) [periplasm] | several | 3.6.3.8 | - | -
Calcium transport via proton antiport, irreversible, periplasmatic | calcium(2+) [periplasm] + H+ [cytosol] => calcium(2+) [cytosol] + H+ [periplasm] | several | - | - | -
S-carboxy ibuprofen glucuronide diffusion extracellular to periplasm | S-carboxy ibuprofen glucuronide [extracellular space] <=> S-carboxy ibuprofen glucuronide [periplasm] | several | - | - | -
Glucuronate transport in via proton symport (in),S-carboxy ibuprofen glucuronide, periplasmatic | S-carboxy ibuprofen glucuronide [periplasm] + H+ [periplasm] => S-carboxy ibuprofen glucuronide [cytosol] + H+ [cytosol] | several | - | - | -
beta-glucuronidase reaction product export,S-carboxy ibuprofen, periplasmatic | S-carboxy ibuprofen [cytosol] => S-carboxy ibuprofen [periplasm] | several | - | - | -
S-carboxy ibuprofen diffusion extracellular to periplasm | S-carboxy ibuprofen [extracellular space] <=> S-carboxy ibuprofen [periplasm] | several | - | - | -
Cob(I)alamin diffusion extracellular to periplasm | Cob(I)alamin [extracellular space] <=> Cob(I)alamin [periplasm] | several | - | - | -
Cob(1)alamin transport via ABC system, periplasmatic | ATP [cytosol] + Cob(I)alamin [periplasm] + H2O [cytosol] => ADP [cytosol] + Cob(I)alamin [cytosol] + H+ [cytosol] + phosphate [cytosol] | several | 3.6.3.33 | - | -
Cobalamin secretion, periplasmatic | Cob(I)alamin [cytosol] => Cob(I)alamin [periplasm] | several | - | - | -
Cob(II)alamin diffusion extracellular to periplasm | Cob(II)alamin [extracellular space] <=> Cob(II)alamin [periplasm] | several | - | - | -
Cob(II)alamin transport via ABC system, periplasmatic | ATP [cytosol] + Cob(II)alamin [periplasm] + H2O [cytosol] => ADP [cytosol] + Cob(II)alamin [cytosol] + H+ [cytosol] + phosphate [cytosol] | several | - | - | -
Carbamazepine Glucuronide diffusion extracellular to periplasm | Carbamazepine Glucuronide [extracellular space] <=> Carbamazepine Glucuronide [periplasm] | several | - | - | -
Glucuronate transport in via proton symport Carbamazepine Glucuronide, periplasmatic | Carbamazepine Glucuronide [periplasm] + H+ [periplasm] => Carbamazepine Glucuronide [cytosol] + H+ [cytosol] | several | - | - | -
beta-glucuronidase reaction product export Carbamazepine, periplasmatic | Carbamazepine [cytosol] => Carbamazepine [periplasm] | several | - | - | -
Carbamazepine diffusion extracellular to periplasm | Carbamazepine [extracellular space] <=> Carbamazepine [periplasm] | several | - | - | -
cadmium transport out via ABC system, periplasmatic | ATP [cytosol] + Cadmium [cytosol] + H2O [cytosol] => ADP [cytosol] + Cadmium [periplasm] + H+ [cytosol] + phosphate [cytosol] | several | - | - | -
Cadmium diffusion extracellular to periplasm | Cadmium [extracellular space] <=> Cadmium [periplasm] | several | - | - | -
CD6168 Glucuronide diffusion extracellular to periplasm | CD6168 Glucuronide [extracellular space] <=> CD6168 Glucuronide [periplasm] | several | - | - | -
Glucuronate transport in via proton symport CD6168 Glucuronide, periplasmatic | CD6168 Glucuronide [periplasm] + H+ [periplasm] => CD6168 Glucuronide [cytosol] + H+ [cytosol] | several | - | - | -
beta-glucuronidase reaction product export CD6168, periplasmatic | CD6168 [cytosol] => CD6168 [periplasm] | several | - | - | -
CD6168 diffusion extracellular to periplasm | CD6168 [extracellular space] <=> CD6168 [periplasm] | several | - | - | -
cellobiose diffusion extracellular to periplasm | cellobiose [extracellular space] <=> cellobiose [periplasm] | several | - | - | -
cellobiose transport via PEPPyr PTS, periplasmatic | cellobiose [periplasm] + Phosphoenolpyruvate [cytosol] => 6-Phospho-beta-D-glucosyl-(1,4)-D-glucose [cytosol] + Pyruvate [cytosol] | several | - | - | -
L-cysteinylglycine diffusion extracellular to periplasm | L-cysteinylglycine [extracellular space] <=> L-cysteinylglycine [periplasm] | several | - | - | -
L-cysteinylglycine transport via ABC system, periplasmatic | ATP [cytosol] + L-cysteinylglycine [periplasm] + H2O [cytosol] => ADP [cytosol] + L-cysteinylglycine [cytosol] + H+ [cytosol] + phosphate [cytosol] | several | - | - | -
Chloramphenicol 3-Glucuronide diffusion extracellular to periplasm | Chloramphenicol 3-Glucuronide [extracellular space] <=> Chloramphenicol 3-Glucuronide [periplasm] | several | - | - | -
Glucuronate transport in via proton symport Chloramphenicol 3-Glucuronide, periplasmatic | Chloramphenicol 3-Glucuronide [periplasm] + H+ [periplasm] => Chloramphenicol 3-Glucuronide [cytosol] + H+ [cytosol] | several | - | - | -
beta-glucuronidase reaction product export Chloramphenicol, periplasmatic | Chloramphenicol [cytosol] => Chloramphenicol [periplasm] | several | - | - | -
Chloramphenicol diffusion extracellular to periplasm | Chloramphenicol [extracellular space] <=> Chloramphenicol [periplasm] | several | - | - | -
Cholate diffusion extracellular to periplasm | Cholate [extracellular space] <=> Cholate [periplasm] | several | - | - | -
Bile acid transport, cholate, periplasmatic | Cholate [periplasm] + H+ [periplasm] <=> Cholate [cytosol] + H+ [cytosol] | several | - | - | -
Choline diffusion extracellular to periplasm | Choline [extracellular space] <=> Choline [periplasm] | several | - | - | -
choline transport via proton symport, reversible, periplasmatic | Choline [periplasm] + H+ [periplasm] <=> Choline [cytosol] + H+ [cytosol] | several | - | - | -
Citrate diffusion extracellular to periplasm | Citrate [extracellular space] <=> Citrate [periplasm] | several | - | - | -
Citrate transport via succinate antiport, periplasmatic | Citrate [periplasm] + Succinate [cytosol] <=> Citrate [cytosol] + Succinate [periplasm] | several | - | - | -
succinate transport via proton symport (2 H), periplasmatic | 2 H+ [periplasm] + Succinate [periplasm] => 2 H+ [cytosol] + Succinate [cytosol] | several | - | - | -
Succinate transport via diffusion, periplasmatic | Succinate [cytosol] <=> Succinate [periplasm] | several | - | - | -
Succintate transport via proton symport (3 H), periplasmatic | 3 H+ [periplasm] + Succinate [periplasm] => 3 H+ [cytosol] + Succinate [cytosol] | several | - | - | -
Succinate diffusion extracellular to periplasm | Succinate [extracellular space] <=> Succinate [periplasm] | several | - | - | -
iron (III) dicitrate transport via ABC system, periplasmatic | ATP [cytosol] + 2 Citrate [periplasm] + Fe3+ [periplasm] + H2O [cytosol] => ADP [cytosol] + 2 Citrate [cytosol] + Fe3+ [cytosol] + H+ [cytosol] + phosphate [cytosol] | several | - | - | -
Carboxycelecoxib Glucuronide diffusion extracellular to periplasm | Carboxycelecoxib Glucuronide [extracellular space] <=> Carboxycelecoxib Glucuronide [periplasm] | several | - | - | -
Glucuronate transport in via proton symport Carboxycelecoxib Glucuronide, periplasmatic | Carboxycelecoxib Glucuronide [periplasm] + H+ [periplasm] => Carboxycelecoxib Glucuronide [cytosol] + H+ [cytosol] | several | - | - | -
beta-glucuronidase reaction product export Carboxycelecoxib, periplasmatic | Carboxycelecoxib [cytosol] => Carboxycelecoxib [periplasm] | several | - | - | -
Carboxycelecoxib diffusion extracellular to periplasm | Carboxycelecoxib [extracellular space] <=> Carboxycelecoxib [periplasm] | several | - | - | -
Celecoxib Glucuronide diffusion extracellular to periplasm | Celecoxib Glucuronide [extracellular space] <=> Celecoxib Glucuronide [periplasm] | several | - | - | -
Glucuronate transport in via proton symport Celecoxib Glucuronide, periplasmatic | Celecoxib Glucuronide [periplasm] + H+ [periplasm] => Celecoxib Glucuronide [cytosol] + H+ [cytosol] | several | - | - | -
beta-glucuronidase reaction product export Celecoxib, periplasmatic | Celecoxib [cytosol] => Celecoxib [periplasm] | several | - | - | -
Celecoxib diffusion extracellular to periplasm | Celecoxib [extracellular space] <=> Celecoxib [periplasm] | several | - | - | -
beta-glucuronidase reaction product export Clopidogrel Carboxylic Acid, periplasmatic | Clopidogrel Carboxylic Acid [cytosol] => Clopidogrel Carboxylic Acid [periplasm] | several | - | - | -
Clopidogrel Carboxylic Acid diffusion extracellular to periplasm | Clopidogrel Carboxylic Acid [extracellular space] <=> Clopidogrel Carboxylic Acid [periplasm] | several | - | - | -
Clopidogrel Acyl-Beta-D-Glucuronide diffusion extracellular to periplasm | Clopidogrel Acyl-Beta-D-Glucuronide [extracellular space] <=> Clopidogrel Acyl-Beta-D-Glucuronide [periplasm] | several | - | - | -
Glucuronate transport in via proton symport Clopidogrel Acyl-Beta-D-Glucuronide, periplasmatic | Clopidogrel Acyl-Beta-D-Glucuronide [periplasm] + H+ [periplasm] => Clopidogrel Acyl-Beta-D-Glucuronide [cytosol] + H+ [cytosol] | several | - | - | -
Chloride diffusion extracellular to periplasm | Chloride [extracellular space] <=> Chloride [periplasm] | several | - | - | -
Major Facilitator(MFS) TCDB:2.A.1.14.6, periplasmatic | Chloride [periplasm] <=> Chloride [cytosol] | several | - | - | -
carbon dioxide diffusion extracellular to periplasm | CO2 [extracellular space] <=> CO2 [periplasm] | several | - | - | -
CO2 Transporter via Diffusion, periplasmatic | CO2 [periplasm] <=> CO2 [cytosol] | several | - | - | -
Co2+ diffusion extracellular to periplasm | Co2+ [extracellular space] <=> Co2+ [periplasm] | several | - | - | -
cobalt transport in/out via permease (no H+), periplasmatic | Co2+ [cytosol] <=> Co2+ [periplasm] | several | - | - | -
L-Carnitine diffusion extracellular to periplasm | L-Carnitine [extracellular space] <=> L-Carnitine [periplasm] | several | - | - | -
Carnitine/butyrobetaine antiporter, periplasmatic | L-Carnitine [periplasm] + gamma-butyrobetaine [cytosol] <=> L-Carnitine [cytosol] + gamma-butyrobetaine [periplasm] | several | - | - | -
gamma-butyrobetaine diffusion extracellular to periplasm | gamma-butyrobetaine [extracellular space] <=> gamma-butyrobetaine [periplasm] | several | - | - | -
beta-glucuronidase reaction product export cerivastatin-M1, periplasmatic | cerivastatin-M1 [cytosol] => cerivastatin-M1 [periplasm] | several | - | - | -
cerivastatin-M1 diffusion extracellular to periplasm | cerivastatin-M1 [extracellular space] <=> cerivastatin-M1 [periplasm] | several | - | - | -
beta-glucuronidase reaction product export cerivastatin-M23, periplasmatic | cerivastatin-M23 [cytosol] => cerivastatin-M23 [periplasm] | several | - | - | -
cerivastatin-M23 diffusion extracellular to periplasm | cerivastatin-M23 [extracellular space] <=> cerivastatin-M23 [periplasm] | several | - | - | -
cytosine diffusion extracellular to periplasm | cytosine [extracellular space] <=> cytosine [periplasm] | several | - | - | -
cytosine transport in via proton symport, periplasmatic | cytosine [periplasm] + H+ [periplasm] => cytosine [cytosol] + H+ [cytosol] | several | - | - | -